EMBL GEMs Bacteroides barnesiae DSM 18169 JCM 13652, a genome-scale metabolic model of Bacteroides barnesiae DSM 18169 JCM 13652: subsystems with one or two reactions
The model file names no subsystems; reactions are grouped by the subsystem or pathway that their identifiers have in BiGG, VMH, KEGG or MetaCyc, so a group may be only a fragment of its pathway.

Ubiquinone and other terpenoid-quinone biosynthesis
1. 2 succinyl 6 hydroxy 2 4 cyclohexadiene 1 carboxylate synthase, EC 2.2.1.9, 2.5.1.64, 4.1.1.71
   2-Oxoglutarate + H+ + Isochorismate → 2-Succinyl-6-hydroxy-2,4-cyclohexadiene-1-carboxylate + CO2 + Pyruvate  (cytosol)
   Genes: menD [WP_026320133_1]

Tyrosine metabolism
1. 4 carboxy 2 hydroxymuconate 6 semialdehyde dehydrogenase, EC 1.2.1.60
   H2O + NAD+ + 2-Hydroxy-5-carboxymethylmuconate-Semialdehyde → 2 H+ + NADH + 5-Carboxymethyl-2-hydroxymuconate  (cytosol)
2. 2-hydroxyhepta-2,4-diene-1,7-dioate isomerase
   2-Hydroxyhepta-2-4-dienedioate ⇌ 2-Oxohept-3-ene-1,7-dioate  (cytosol)
   Genes: C510_RS0114475 [WP_018711994_1]

Lipids
1. Acetyl CoA C acyltransferase  decanoyl CoA, EC 2.3.1.16
   Acetyl-CoA + Decanoyl CoA ⇌ 3-Oxododecanoyl-CoA + CoA  (cytosol)
2. Acyl CoA dehydrogenase  decanoyl CoA, EC 1.1.1, 1.3.99.3
   NAD+ + Decanoyl CoA ⇌ Trans-Dec-2-enoyl-CoA + H+ + NADH  (cytosol)
   Genes: C510_RS0108035 [WP_018710832_1]

Aminosugars metabolism
1. Phosphoacetylglucosamine mutase, EC 5.4.2.3
   N-Acetyl-D-glucosamine 6-phosphate ⇌ N-Acetyl-D-glucosamine 1-phosphate  (cytosol)

Propanoate metabolism
1. Acetyl-CoA synthase (propionate), EC 6.2.1.17
   ATP + CoA + Propionate (n-C3:0) → AMP + Propanoyl-CoA + Diphosphate  (cytosol)
   Genes: C510_RS0100270 [WP_018709332_1]
2. Propionyl-CoA carboxylase, EC 6.4.1.3
   ATP + Bicarbonate + Propanoyl-CoA → ADP + H+ + (S)-Methylmalonyl-CoA + Phosphate  (cytosol)
   Genes: C510_RS0106445 [WP_018710522_1] or (C510_RS0106600 [WP_018710551_1] and C510_RS0106605 [WP_025892430_1])

Nucleotides
1. Adenylate kinase (d form)
   DAMP + DATP ⇌ 2 DADP  (cytosol)
   Genes: C510_RS0112315 [WP_018711645_1]
2. Sulfate adenylyltransferase, EC 2.7.7.4
   ATP + H+ + Sulfate → Adenosine 5'-phosphosulfate + Diphosphate  (cytosol)
   Genes: cysN [WP_018710772_1] and cysD [WP_018710773_1]

Coenzymes and prosthetic groups
1. 4 amino 5 hydroxymethyl 2 methylpyrimidine synthetase
   5-amino-1-(5-phospho-D-ribosyl)imidazole + H2O → 4-Amino-5-hydroxymethyl-2-methylpyrimidine + Glycolaldehyde + 0.5 O2 + Phosphate  (cytosol)
   Genes: thiC [WP_018710858_1]

IMP Biosynthesis
1. Phosphoribosylaminoimidazole carboxylase, EC 4.1.1.21
   5-amino-1-(5-phospho-D-ribosyl)imidazole + CO2 ⇌ 5-amino-1-(5-phospho-D-ribosyl)imidazole-4-carboxylate + H+  (cytosol)
   Genes: purE [WP_022339243_1]

Glycerolipid metabolism
1. Alcohol dehydrogenase  glycerol  NADP, EC 1.1.1.72
   D-Glyceraldehyde + H+ + NADPH → Glycerol + NADP+  (cytosol)
   Genes: C510_RS0113775 [WP_018711867_1] or C510_RS0113685 [WP_051086649_1]

Tryptophan metabolism
1. Aldehyde dehydrogenase (indole-3-acetaldehyde, NAD), EC 1.2.1.3
   H2O + NAD+ + Indole 3 acetaldehyde → 2 H+ + NADH + Indole 3 acetate  (cytosol)

Phenylalanine, tyrosine and tryptophan biosynthesis
1. Anthranilate synthase 2, EC 4.1.3.27
   Chorismate + Ammonium → Anthranilate + H+ + H2O + Pyruvate  (cytosol)
   Genes: C510_RS0102565 [WP_018709776_1] and C510_RS0102570 [WP_018709777_1]

Starch and sucrose metabolism
1. Beta-glucosidase, EC 3.2.1.74
   H2O + Cellobiose → 2 D-Glucose  (cytosol)
   Genes: C510_RS0101700 [WP_018709608_1] or C510_RS0110160 [WP_025892412_1]
2. Alpha glucosidase, EC 3.2.1.20
   H2O + Maltose → 2 D-Glucose  (cytosol)
   Genes: C510_RS0114020 [WP_025892256_1]

Cellulose Metabolism
1. Celluase
   2 H2O + Cellulose (n=6 repeating units) → 3 Cellobiose  (cytosol)

Alternate Carbon and Nitrogen source, Amines and Polyamines Metabolism
1. CHOLINE-SULFATASE-RXN, EC 3.1.6.6
   H2O + Choline sulfate → Choline + H+ + Sulfate  (cytosol)
   Genes: C510_RS0108340 [WP_018710891_1]

Lysine biosynthesis
1. Dihydrodipicolinate reductase (NADH) reversible, EC 1.3.1.26
   2,3-Dihydrodipicolinate + H+ + NADH ⇌ NAD+ + 2,3,4,5-Tetrahydrodipicolinate  (cytosol)
   Genes: dapB [WP_018711519_1]

Folate biosynthesis
1. Dihydroneopterin aldolase
   Dihydroneopterin → Glycolaldehyde + 2 Amino 4 hydroxy 6 hydroxymethyl 7 8 dihydropteridine  (cytosol)
   Genes: folB [WP_018711382_1] or folK [WP_018711485_1]
2. PABB, EC 2.6.1.85
   Chorismate + Ammonium → 4-amino-4-deoxychorismate + H2O  (cytosol)

Pyrimidine catabolism
1. Dihydrouracil dehydrogenase (NADP), EC 1.3.1.2
   5,6-dihydrouracil + NADP+ ⇌ H+ + NADPH + Uracil  (cytosol)
   Genes: WP_018710609.1

Fatty acid synthesis
1. Fatty acid biosynthesis (n-C20:0)
   3 H+ + Malonyl-[acyl-carrier protein] + 2 NADPH + Octadecanoyl-ACP (n-C18:0ACP) → Acyl carrier protein + CO2 + H2O + 2 NADP+ + Eicosanoyl-ACP (n-C20:0)  (cytosol)

Phosphate and sulfur
1. FmnRD dependent monooxygenase  methanesulfonate
   Methanesulfonate + O2 + Flavin mononucleotide reduced → Formaldehyde + FMN + H+ + H2O + Sulfite  (cytosol)
2. Sulfite reductase  NADPH2, EC 1.8.1.2
   4 H+ + 3 NADPH + Sulfite → 3 H2O + Hydrogen sulfide + 3 NADP+  (cytosol)

Respiratory chain
1. FRDO, EC 1.18.1.2
   NADP+ + Reduced ferredoxin ⇌ H+ + NADPH + Oxidized ferredoxin  (cytosol)
   Genes: C510_RS0111695 [WP_018711530_1] and C510_RS0111690 [WP_025892589_1]

Glycine, serine and threonine metabolism
1. Glycine-cleavage complex, EC 1.4.4.2
   Glycine + H+ + Lipoylprotein → CO2 + S Aminomethyldihydrolipoylprotein  (cytosol)
2. Dihydrolipoamide dehydrogenase
   NAD+ + Dihydrolipoyl carrier protein LarG → H+ + NADH + Lipoyl carrier protein LarG  (cytosol)
   Genes: lpdA [WP_018710249_1] and gcvH [WP_025892231_1]

One carbon pool by folate
1. Glycine cleavage complex, EC 2.1.2.10
   5,6,7,8-Tetrahydrofolate + S Aminomethyldihydrolipoylprotein → 5,10-Methylenetetrahydrofolate + Ammonium + Dihydrolipolprotein  (cytosol)
   Genes: gcvT [WP_018709463_1] or (gcvT [WP_018709463_1] and gcvH [WP_025892231_1])

Glucan Metabolism
1. Glucan hydrolysis by beta-1,4- and beta-1,3 glucosidase
   3 H2O + Beta-1,3/1,4-glucan (Barley, n=4, Glc beta1->3,4 Glc) → 4 D-Glucose  (cytosol)
   Genes: C510_RS0101700 [WP_018709608_1] or C510_RS0110160 [WP_025892412_1] or C510_RS0115430 [WP_034776489_1]
2. Glucan hydrolysis by beta-1,4- and beta-1,3 glucosidase
   5 H2O + Beta-1,3/1,4-glucan (Barley, n=6, Glc beta1->3,4 Glc) → 6 D-Glucose  (cytosol)
   Genes: C510_RS0101700 [WP_018709608_1] or C510_RS0110160 [WP_025892412_1] or C510_RS0115430 [WP_034776489_1]

Glyoxylate and dicarboxylate metabolism
1. Glyoxylate dehydrogenase, EC 1.2.3.5
   Glyoxylate + H2O + O2 → H+ + Hydrogen peroxide + Oxalate  (cytosol)
2. Serine-glyoxilate aminotransferase, EC 2.6.1.45
   Glyoxylate + L-Serine ⇌ Glycine + Hydroxypyruvate  (cytosol)

Glyoxylate Metabolism
1. Glycerate kinase, EC 2.7.1.31
   ATP + (R)-Glycerate → 3-Phospho-D-glycerate + ADP + H+  (cytosol)
   Genes: C510_RS0113495 [WP_018711817_1]

Glycogen Metabolism
1. Glycogen hydrolysis by samylases
   1124 H2O + Glycogen (n=1500 repeat units) (glc alpha 1,4/6 glc) → 750 D-Glucose + 375 Maltose  (extracellular space)
   Genes: C510_RS0114035 [WP_022339125_1]

Nitrite metabolism
1. Hydroxylamine reductase, EC 1.7.99.1
   2 H+ + NADH + Hydroxylamine → H2O + NAD+ + Ammonium  (cytosol)
   Genes: hcp [WP_018709879_1]

ICIT transport
1. Isocitrate transport inout via proton symport
   H+ [extracellular space] + Isocitrate [extracellular space] ⇌ H+ [cytosol] + Isocitrate [cytosol]

Amino acids and related molecules
1. Imidazole glycerol 3 phosphate synthase, EC 2.4.2.-, 4.1.3.-, 4.3.2.
   L-Glutamine + 5-[(5-phospho-1-deoxyribulos-1-ylamino)methylideneamino]-1-(5-phosphoribosyl)imidazole-4-carboxamide → 5-Amino-1-(5-Phospho-D-ribosyl)imidazole-4-carboxamide + D-erythro-1-(Imidazol-4-yl)glycerol 3-phosphate + L-Glutamate + 2 H+  (cytosol)
   Genes: hisF [WP_018710344_1]

Carbohydrates and related molecules
1. Inositol catabolic reactions  lumped
   ATP + 2-Inosose → ADP + Dihydroxyacetone phosphate + 2 H+ + Malonate semialdehyde  (cytosol)
2. Alpha N arabinofuranosidase
   3 H2O + Alpha L Arabinan → 3 L-Arabinose  (extracellular space)
   Genes: C510_RS0100275 [WP_025892504_1]

Anaplerotic Pathway
1. Lactate dehydrogenase
   Menaquinol 8 + 2 Pyruvate + Dihydrolipoyl carrier protein LarG ⇌ 2 D-Lactate + Menaquinone 8 + Lipoyl carrier protein LarG  (cytosol)

Laminarine Metabolism
1. Laminaribiase
   H2O + Laminaribiose → 2 D-Glucose  (cytosol)
   Genes: C510_RS0101700 [WP_018709608_1] or C510_RS0110160 [WP_025892412_1]
2. Laminarinase (extracellular)
   14 H2O + Laminarin (n=30 repeat units, beta -1,3 glc) → 15 Laminaribiose  (extracellular space)
   Genes: C510_RS0115430 [WP_034776489_1]

Fructose and mannose metabolism
1. Mannose 1 phosphate guanylyltransferase, EC 2.7.7.13
   GTP + H+ + D-Mannose 1-phosphate → GDP-D-mannose + Diphosphate  (cytosol)
   Genes: C510_RS0114905 [WP_018712074_1]
2. D sorbitol dehydrogenase  D fructose producing, EC 1.1.1.15
   NAD+ + D-Sorbitol → D-Fructose + H+ + NADH  (cytosol)

Terpenoid backbone biosynthesis
1. 2C-methyl-D-erythritol 2,4 cyclodiphosphate dehydratase
   2-C-methyl-D-erythritol 2,4-cyclodiphosphate + NADPH → 1-hydroxy-2-methyl-2-(E)-butenyl 4-diphosphate + H2O + NADP+  (cytosol)
   Genes: C510_RS0104485 [WP_018710139_1]

Inositol phosphate metabolism
1. Myo Inositol 1 phosphate synthase, EC 5.5.1.4
   D-Glucose 6-phosphate → 1D-myo-Inositol 1-phosphate  (cytosol)
   Genes: C510_RS0103625 [WP_018709980_1]

Nicotinate and nicotinamide metabolism
1. NAPRTase, EC 2.4.2.11
   H+ + Nicotinate + 5-Phospho-alpha-D-ribose 1-diphosphate → Nicotinate D-ribonucleotide + Diphosphate  (cytosol)
   Genes: pncB [WP_018712165_1]

Purine metabolism
1. Nucleoside diphosphate kinase  ATPIDP, EC 2.7.4.6
   ATP + IDP → ADP + ITP  (cytosol)
   Genes: ndk [WP_018711081_1]

Biomass and maintenance functions
1. Nucleoside-triphosphatase (ATP), EC 3.6.4.9
   ATP + H2O → ADP + H+ + Phosphate  (cytosol)
   Genes: dnaK [WP_018710599_1] or rsgA [WP_018710782_1] or ftsH [WP_018711374_1] or C510_RS0111480 [WP_018711488_1]
2. ATP maintenance requirement, EC 3.6.1.15, 3.6.1.3, 3.6.1.5
   ATP + H2O → ADP + H+ + Phosphate  (cytosol)
   Genes: none (spontaneous)

Nitrate Reduction Pathway
1. Nitrite Reductase (hydroxylamine forming)
   5 H+ + Nitrite + 2 Ferredoxin (reduced form 4:2) → H2O + 2 Ferredoxin (oxidized form 4:2) + Hydroxylamine  (cytosol)

Aromatic Acid Breakdown
1. Phenylacetic acid transport via outer membrane porin
   Phenylacetic acid [extracellular space] ⇌ Phenylacetic acid [periplasm]
   Genes: C510_RS0103975 [WP_018710040_1]

Respiration
1. Polyphosphate kinase
   ATP + Diphosphate → ADP + Inorganic triphosphate  (cytosol)
   Genes: C510_RS0107900 [WP_018710805_1]
2. Polyphosphate kinase
   ATP + Phosphate → ADP + Diphosphate  (cytosol)
   Genes: C510_RS0107900 [WP_018710805_1]

Vitamin B6 metabolism
1. Pyridoxine oxidase, EC 1.4.3.5
   O2 + Pyridoxine → Hydrogen peroxide + Pyridoxal  (cytosol)

Raffinose Metabolism
1. Raffinose hydrolyzing enzyme, EC 3.2.1.26
   H2O + Raffinose → D-Fructose + Melibiose  (cytosol)
   Genes: cobU [WP_018711056_1]

Alternate Carbon source
1. Raffinose hydrolase, EC 3.2.1.26
   H2O + Raffinose → D-Fructose + Melibiose  (periplasm)
   Genes: cobU [WP_018711056_1]

Secondary transporters
1. D sorbitol transport in via proton symport
   H+ [extracellular space] + D-Sorbitol [extracellular space] → H+ [cytosol] + D-Sorbitol [cytosol]
   Genes: C510_RS0114150 [WP_018711933_1]

Glycogen and sucrose metabolism
1. Sucrose phosphate synthase, EC 2.4.1.14
   D-Fructose 6-phosphate + UDPglucose → H+ + Sucrose 6-phosphate + UDP  (cytosol)
   Genes: C510_RS0104735 [WP_018710186_1]

Oxidoreduction of electron transfer metabolites
1. Succinyl-coA reductase (NADPH), EC 1.2.1.76
   H+ + NADPH + Succinyl-CoA ⇌ CoA + NADP+ + Succinic semialdehyde  (cytosol)

FUM transport
1. Succinate:fumarate antiporter
   Succinate [cytosol] + Fumarate [extracellular space] ⇌ Fumarate [cytosol] + Succinate [extracellular space]
   Genes: C510_RS0105765 [WP_022340060_1]

Lipopolysaccharide biosynthesis
1. DTDP-4-dehydrorhamnose reductase, EC 1.1.1.133
   DTDP-L-rhamnose + NADP+ ⇌ DTDP-4-dehydro-6-deoxy-L-mannose + H+ + NADPH  (cytosol)
   Genes: rfbD [WP_022340022_1]

Cofactor and Prosthetic Group Metabolism
1. Hydrogen peroxide reductase (thioredoxin), EC 1.11.1.16
   Hydrogen peroxide + Reduced thioredoxin → 2 H2O + Oxidized thioredoxin  (cytosol)
   Genes: (trxA [WP_018710081_1] and bcp [WP_018710546_1]) or (bcp [WP_018710546_1] and trxA [WP_018710796_1])

Nucleotides and nucleic acids
1. Uricase, EC 1.7.3.3
   2 H2O + O2 + Urate → Allantoin + CO2 + Hydrogen peroxide  (cytosol)
   Genes: uraH [WP_018709674_1]